Penicillin and cephalosporin biosynthesis in Xylella fastidiosa (strain GB514)
Subsystem of Path2Models BMID000000142089, a genome-scale metabolic model of Xylella fastidiosa (strain GB514). It holds 1 reaction and 1 gene.
The model assigns no subsystems; reactions are grouped by the KEGG pathway of their KEGG reaction, so a group may be only a fragment of its pathway. Arrows are two-way because the pipeline did not curate directions.

- H2O + penicillin ⇌ penicilloic acid in the intracellular. Penicillin hydrolase (EC 3.5.2.6), encoded by XFLM_11580.